iRC1080-Chapman2 (AaronGao95/MNA): Fructose and mannose metabolism
Organism: an organism or community that the file does not name
15 reactions and 17 genes.

1. ATP:D-mannose 6-phosphotransferase
   ATP + D-Mannose => ADP + H+ + D-Mannose 6-phosphate  (cytosol)
   Genes: CRv4_Au5.s1.g1623.t1 or CRv4_Au5.s2.g9153.t1

2. D-mannose-6-phosphate aldose-ketose-isomerase, EC 5.3.1.8
   D-Mannose 6-phosphate <=> beta-D-Fructose 6-phosphate  (cytosol)
   Genes: CRv4_Au5.s2.g9754.t1

3. ATP:D-fructose-6-phosphate 2-phosphotransferase, EC 2.7.1.105
   ATP + beta-D-Fructose 6-phosphate => ADP + D-Fructose 2,6-bisphosphate + H+  (cytosol)
   Genes: CRv4_Au5.s1.g2412.t1 or CRv4_Au5.s1.g2413.t1 or CRv4_Au5.s16.g6105.t1

4. D-Fructose-2,6-bisphosphate 2-phosphohydrolase, EC 3.1.3.46
   D-Fructose 2,6-bisphosphate + H2O => beta-D-Fructose 6-phosphate + Phosphate  (cytosol)
   Genes: CRv4_Au5.s16.g6105.t1

5. D-Mannose 6-phosphate 1,6-phosphomutase
   D-Mannose 6-phosphate <=> D-mannose 1-phosphate  (cytosol)
   Genes: CRv4_Au5.s1.g2118.t1 or CRv4_Au5.s14.g5595.t1

6. GTP:alpha-D-mannose-1-phosphate guanylyltransferase
   GTP + H+ + D-mannose 1-phosphate => GDP-D-mannose + Diphosphate  (cytosol)
   Genes: CRv4_Au5.s16.g6509.t1

7. ATP:D-mannose 6-phosphotransferase, chloroplast, EC 2.7.1.1, 2.7.1.7
   ATP + D-Mannose => ADP + H+ + D-Mannose 6-phosphate  (chloroplast)
   Genes: CRv4_Au5.s1.g1623.t1 or CRv4_Au5.s2.g9153.t1

8. beta-D-Fructose 1,6-bisphosphate 1-phosphohydrolase, EC 3.1.3.11
   beta-D-Fructose 1,6-bisphosphate + H2O => beta-D-Fructose 6-phosphate + Phosphate  (cytosol)
   Genes: CRv4_Au5.s7.g14206.t1

9. beta-D-Fructose 1,6-bisphosphate 1-phosphohydrolase, chloroplast, EC 3.1.3.11
   beta-D-Fructose 1,6-bisphosphate + H2O => beta-D-Fructose 6-phosphate + Phosphate  (chloroplast)
   Genes: CRv4_Au5.s12.g3286.t1

10. D-Fructose 2-phosphate phosphatase
   beta-D-fructose 2-phosphate + H2O => beta-D-fructose + Phosphate  (chloroplast)

11. ATP:D-fructose 1-phosphotransferase, EC 2.7.1.3
   ATP + beta-D-fructose => ADP + D-fructose 1-phosphate + H+  (chloroplast)
   Genes: CRv4_Au5.s1.g1879.t1

12. D-Fructose 1-phosphate D-glyceraldehyde-3-phosphate-lyase, EC 4.1.2.13
   D-fructose 1-phosphate <=> Dihydroxyacetone phosphate + D-Glyceraldehyde  (chloroplast)
   Genes: CRv4_Au5.s1.g1108.t1 or CRv4_Au5.s2.g8669.t1

13. alpha-D-Glucose aldose-ketose-isomerase, EC 5.3.1.7
   alpha-D-glucose <=> beta-D-fructose  (chloroplast)
   Genes: CRv4_Au5.s12.g3687.t1

14. D-mannose aldose-ketose-isomerase
   D-Mannose <=> beta-D-fructose  (chloroplast)

15. D-Glucitol:NADP+ 1-oxidoreductase, EC 1.1.1.2, 1.1.1.21
   Nicotinamide adenine dinucleotide phosphate + D-Sorbitol <=> alpha-D-glucose + H+ + Nicotinamide adenine dinucleotide phosphate - reduced  (chloroplast)
   Genes: CRv4_Au5.s4.g11600.t1 or CRv4_Au5.s6.g12919.t1

Genes: CRv4_Au5.s1.g1879.t1, CRv4_Au5.s12.g3687.t1, CRv4_Au5.s1.g1623.t1, CRv4_Au5.s2.g9153.t1, CRv4_Au5.s7.g14206.t1, CRv4_Au5.s12.g3286.t1, CRv4_Au5.s16.g6105.t1, CRv4_Au5.s1.g1108.t1, CRv4_Au5.s2.g8669.t1, CRv4_Au5.s16.g6509.t1, CRv4_Au5.s2.g9754.t1, CRv4_Au5.s1.g2118.t1, CRv4_Au5.s14.g5595.t1, CRv4_Au5.s1.g2412.t1, CRv4_Au5.s1.g2413.t1, CRv4_Au5.s4.g11600.t1, CRv4_Au5.s6.g12919.t1